# Fatty acid metabolism - Neodiprion virginianus
KEGG pathway nvg01212
Organism: Neodiprion virginianus (Eukaryotes > Animals > Insects > Hymenoptera)
Derived from the reference map by orthology, which does not show that the pathway is active here.
Only part of this genome's gene assignments is listed here.
Class: Pathway map

Fatty acid biosynthesis, elongation (module M00083, complete in this genome)
1) Acetyl-[acyl-carrier protein] + Malonyl-[acyl-carrier protein] => Acetoacetyl-[acp]. Acetyl-[acyl-carrier protein] + Malonyl-[acyl-carrier protein] <=> Acetoacetyl-[acp] + CO2 + Acyl-carrier protein (R04355, EC 2.3.1.179, 2.3.1.85). Catalysed by fatty acid synthase, animal type: FASN1 (124301642); 3-oxoacyl-[acyl-carrier-protein] synthase II: 124306491.
2) Acetoacetyl-[acp] => (3R)-3-Hydroxybutanoyl-[acyl-carrier protein]. (3R)-3-Hydroxybutanoyl-[acyl-carrier protein] + NADP+ <=> Acetoacetyl-[acp] + NADPH + H+ (R04533, EC 2.3.1.85). Catalysed by fatty acid synthase, animal type: FASN1.
3) (3R)-3-Hydroxybutanoyl-[acyl-carrier protein] => But-2-enoyl-[acyl-carrier protein]. (3R)-3-Hydroxybutanoyl-[acyl-carrier protein] <=> But-2-enoyl-[acyl-carrier protein] + H2O (R04428, EC 2.3.1.85). Catalysed by fatty acid synthase, animal type: FASN1.
4) But-2-enoyl-[acyl-carrier protein] => Butyryl-[acp]. Butyryl-[acp] + NADP+ <=> But-2-enoyl-[acyl-carrier protein] + NADPH + H+ (R04430, EC 2.3.1.85, 1.3.1.-). Catalysed by fatty acid synthase, animal type: FASN1; mitochondrial enoyl-[acyl-carrier protein] reductase / trans-2-enoyl-CoA reductase: 124306840.
5) Butyryl-[acp] + Malonyl-[acyl-carrier protein] => 3-Oxohexanoyl-[acp]. Butyryl-[acp] + Malonyl-[acyl-carrier protein] <=> 3-Oxohexanoyl-[acp] + CO2 + Acyl-carrier protein (R04952, EC 2.3.1.179, 2.3.1.85). Catalysed by fatty acid synthase, animal type: FASN1; 3-oxoacyl-[acyl-carrier-protein] synthase II: 124306491.
6) 3-Oxohexanoyl-[acp] => (3R)-3-Hydroxyhexanoyl-[acyl-carrier protein]. (3R)-3-Hydroxyhexanoyl-[acyl-carrier protein] + NADP+ <=> 3-Oxohexanoyl-[acp] + NADPH + H+ (R04953, EC 2.3.1.85). Catalysed by fatty acid synthase, animal type: FASN1.
7) (3R)-3-Hydroxyhexanoyl-[acyl-carrier protein] => trans-Hex-2-enoyl-[acp]. (3R)-3-Hydroxyhexanoyl-[acyl-carrier protein] <=> trans-Hex-2-enoyl-[acp] + H2O (R04954, EC 2.3.1.85). Catalysed by fatty acid synthase, animal type: FASN1.
8) trans-Hex-2-enoyl-[acp] => Hexanoyl-[acp]. Hexanoyl-[acp] + NADP+ <=> trans-Hex-2-enoyl-[acp] + NADPH + H+ (R04956, EC 2.3.1.85, 1.3.1.-). Catalysed by fatty acid synthase, animal type: FASN1; mitochondrial enoyl-[acyl-carrier protein] reductase / trans-2-enoyl-CoA reductase: 124306840.
9) Hexanoyl-[acp] + Malonyl-[acyl-carrier protein] => 3-Oxooctanoyl-[acp]. Hexanoyl-[acp] + Malonyl-[acyl-carrier protein] <=> 3-Oxooctanoyl-[acp] + CO2 + Acyl-carrier protein (R04957, EC 2.3.1.179, 2.3.1.85). Catalysed by fatty acid synthase, animal type: FASN1; 3-oxoacyl-[acyl-carrier-protein] synthase II: 124306491.
10) 3-Oxooctanoyl-[acp] => (3R)-3-Hydroxyoctanoyl-[acyl-carrier protein]. (3R)-3-Hydroxyoctanoyl-[acyl-carrier protein] + NADP+ <=> 3-Oxooctanoyl-[acp] + NADPH + H+ (R04536, EC 2.3.1.85). Catalysed by fatty acid synthase, animal type: FASN1.
11) (3R)-3-Hydroxyoctanoyl-[acyl-carrier protein] => trans-Oct-2-enoyl-[acp]. (3R)-3-Hydroxyoctanoyl-[acyl-carrier protein] <=> trans-Oct-2-enoyl-[acp] + H2O (R04537, EC 2.3.1.85). Catalysed by fatty acid synthase, animal type: FASN1.
12) trans-Oct-2-enoyl-[acp] => Octanoyl-[acp]. Octanoyl-[acp] + NADP+ <=> trans-Oct-2-enoyl-[acp] + NADPH + H+ (R04959, EC 2.3.1.85, 1.3.1.-). Catalysed by fatty acid synthase, animal type: FASN1; mitochondrial enoyl-[acyl-carrier protein] reductase / trans-2-enoyl-CoA reductase: 124306840.
13) Octanoyl-[acp] + Malonyl-[acyl-carrier protein] => 3-Oxodecanoyl-[acp]. Octanoyl-[acp] + Malonyl-[acyl-carrier protein] <=> 3-Oxodecanoyl-[acp] + CO2 + Acyl-carrier protein (R04960, EC 2.3.1.179, 2.3.1.85). Catalysed by fatty acid synthase, animal type: FASN1; 3-oxoacyl-[acyl-carrier-protein] synthase II: 124306491.
14) 3-Oxodecanoyl-[acp] => (3R)-3-Hydroxydecanoyl-[acyl-carrier protein]. (3R)-3-Hydroxydecanoyl-[acyl-carrier protein] + NADP+ <=> 3-Oxodecanoyl-[acp] + NADPH (R04534, EC 2.3.1.85). Catalysed by fatty acid synthase, animal type: FASN1.
15) (3R)-3-Hydroxydecanoyl-[acyl-carrier protein] => trans-Dec-2-enoyl-[acp]. (3R)-3-Hydroxydecanoyl-[acyl-carrier protein] <=> trans-Dec-2-enoyl-[acp] + H2O (R04535, EC 2.3.1.85). Catalysed by fatty acid synthase, animal type: FASN1.
16) trans-Dec-2-enoyl-[acp] => Decanoyl-[acp]. Decanoyl-[acp] + NADP+ <=> trans-Dec-2-enoyl-[acp] + NADPH + H+ (R04962, EC 2.3.1.85, 1.3.1.-). Catalysed by fatty acid synthase, animal type: FASN1; mitochondrial enoyl-[acyl-carrier protein] reductase / trans-2-enoyl-CoA reductase: 124306840.
17) Decanoyl-[acp] + Malonyl-[acyl-carrier protein] => 3-Oxododecanoyl-[acp]. Decanoyl-[acp] + Malonyl-[acyl-carrier protein] <=> 3-Oxododecanoyl-[acp] + CO2 + Acyl-carrier protein (R04963, EC 2.3.1.179, 2.3.1.85). Catalysed by fatty acid synthase, animal type: FASN1; 3-oxoacyl-[acyl-carrier-protein] synthase II: 124306491.
18) 3-Oxododecanoyl-[acp] => (3R)-3-Hydroxydodecanoyl-[acyl-carrier protein]. (3R)-3-Hydroxydodecanoyl-[acyl-carrier protein] + NADP+ <=> 3-Oxododecanoyl-[acp] + NADPH + H+ (R04964, EC 2.3.1.85). Catalysed by fatty acid synthase, animal type: FASN1.
19) (3R)-3-Hydroxydodecanoyl-[acyl-carrier protein] => trans-Dodec-2-enoyl-[acp]. (3R)-3-Hydroxydodecanoyl-[acyl-carrier protein] <=> trans-Dodec-2-enoyl-[acp] + H2O (R04965, EC 2.3.1.85). Catalysed by fatty acid synthase, animal type: FASN1.
20) trans-Dodec-2-enoyl-[acp] => Dodecanoyl-[acyl-carrier protein]. Dodecanoyl-[acyl-carrier protein] + NADP+ <=> trans-Dodec-2-enoyl-[acp] + NADPH + H+ (R04725, EC 2.3.1.85, 1.3.1.-). Catalysed by fatty acid synthase, animal type: FASN1; mitochondrial enoyl-[acyl-carrier protein] reductase / trans-2-enoyl-CoA reductase: 124306840.
21) Dodecanoyl-[acyl-carrier protein] + Malonyl-[acyl-carrier protein] => 3-Oxotetradecanoyl-[acp]. Dodecanoyl-[acyl-carrier protein] + Malonyl-[acyl-carrier protein] <=> 3-Oxotetradecanoyl-[acp] + CO2 + Acyl-carrier protein (R04726, EC 2.3.1.179, 2.3.1.85). Catalysed by fatty acid synthase, animal type: FASN1; 3-oxoacyl-[acyl-carrier-protein] synthase II: 124306491.
22) 3-Oxotetradecanoyl-[acp] => (3R)-3-Hydroxytetradecanoyl-[acyl-carrier protein]. (3R)-3-Hydroxytetradecanoyl-[acyl-carrier protein] + NADP+ <=> 3-Oxotetradecanoyl-[acp] + NADPH + H+ (R04566, EC 2.3.1.85). Catalysed by fatty acid synthase, animal type: FASN1.
23) (3R)-3-Hydroxytetradecanoyl-[acyl-carrier protein] => trans-Tetradec-2-enoyl-[acp]. (3R)-3-Hydroxytetradecanoyl-[acyl-carrier protein] <=> trans-Tetradec-2-enoyl-[acp] + H2O (R04568, EC 2.3.1.85). Catalysed by fatty acid synthase, animal type: FASN1.
24) trans-Tetradec-2-enoyl-[acp] => Tetradecanoyl-[acp]. Tetradecanoyl-[acp] + NADP+ <=> trans-Tetradec-2-enoyl-[acp] + NADPH + H+ (R04967, EC 2.3.1.85, 1.3.1.-). Catalysed by fatty acid synthase, animal type: FASN1; mitochondrial enoyl-[acyl-carrier protein] reductase / trans-2-enoyl-CoA reductase: 124306840.
25) Tetradecanoyl-[acp] + Malonyl-[acyl-carrier protein] => 3-Oxohexadecanoyl-[acp]. Tetradecanoyl-[acp] + Malonyl-[acyl-carrier protein] <=> 3-Oxohexadecanoyl-[acp] + CO2 + Acyl-carrier protein (R04968, EC 2.3.1.179, 2.3.1.85). Catalysed by fatty acid synthase, animal type: FASN1; 3-oxoacyl-[acyl-carrier-protein] synthase II: 124306491.
26) 3-Oxohexadecanoyl-[acp] => (3R)-3-Hydroxypalmitoyl-[acyl-carrier protein]. (3R)-3-Hydroxypalmitoyl-[acyl-carrier protein] + NADP+ <=> 3-Oxohexadecanoyl-[acp] + NADPH + H+ (R04543, EC 2.3.1.85). Catalysed by fatty acid synthase, animal type: FASN1.
27) (3R)-3-Hydroxypalmitoyl-[acyl-carrier protein] => trans-Hexadec-2-enoyl-[acp]. (3R)-3-Hydroxypalmitoyl-[acyl-carrier protein] <=> trans-Hexadec-2-enoyl-[acp] + H2O (R04544, EC 2.3.1.85). Catalysed by fatty acid synthase, animal type: FASN1.
28) trans-Hexadec-2-enoyl-[acp] => Hexadecanoyl-[acp]. Hexadecanoyl-[acp] + NADP+ <=> trans-Hexadec-2-enoyl-[acp] + NADPH + H+ (R04970, EC 2.3.1.85, 1.3.1.-). Catalysed by fatty acid synthase, animal type: FASN1; mitochondrial enoyl-[acyl-carrier protein] reductase / trans-2-enoyl-CoA reductase: 124306840.

beta-Oxidation (module M00087, complete in this genome)
1) Palmitoyl-CoA => trans-Hexadec-2-enoyl-CoA. Palmitoyl-CoA + FAD <=> trans-Hexadec-2-enoyl-CoA + FADH2 (R01279, EC 1.3.8.7, 1.3.8.9). Catalysed by acyl-CoA dehydrogenase: Mcad (124298670); very long chain acyl-CoA dehydrogenase: Acadvl (124306365).
2) trans-Hexadec-2-enoyl-CoA <=> (S)-3-Hydroxyhexadecanoyl-CoA. (S)-3-Hydroxyhexadecanoyl-CoA <=> trans-Hexadec-2-enoyl-CoA + H2O (R04738, EC 4.2.1.17). Catalysed by enoyl-CoA hydratase / long-chain 3-hydroxyacyl-CoA dehydrogenase: Mtpalpha (124304816).
3) (S)-3-Hydroxyhexadecanoyl-CoA <=> 3-Oxopalmitoyl-CoA. (S)-3-Hydroxyhexadecanoyl-CoA + NAD+ <=> 3-Oxopalmitoyl-CoA + NADH + H+ (R04737, EC 1.1.1.211, 1.1.1.35). Catalysed by 3-hydroxyacyl-CoA dehydrogenase: 124310521; enoyl-CoA hydratase / long-chain 3-hydroxyacyl-CoA dehydrogenase: Mtpalpha.
4) 3-Oxopalmitoyl-CoA <=> Tetradecanoyl-CoA + Acetyl-CoA. Tetradecanoyl-CoA + Acetyl-CoA <=> CoA + 3-Oxopalmitoyl-CoA (R03991, EC 2.3.1.16). Catalysed by acetyl-CoA acyltransferase 2: yip2 (124306297); acetyl-CoA acyltransferase: Mtpbeta (124300159).
5) Tetradecanoyl-CoA => trans-Tetradec-2-enoyl-CoA. Tetradecanoyl-CoA + FAD <=> trans-Tetradec-2-enoyl-CoA + FADH2 (R03990, EC 1.3.8.7, 1.3.8.9). Catalysed by acyl-CoA dehydrogenase: Mcad; very long chain acyl-CoA dehydrogenase: Acadvl.
6) trans-Tetradec-2-enoyl-CoA <=> (S)-3-Hydroxytetradecanoyl-CoA. (S)-3-Hydroxytetradecanoyl-CoA <=> trans-Tetradec-2-enoyl-CoA + H2O (R04740, EC 4.2.1.17). Catalysed by enoyl-CoA hydratase / long-chain 3-hydroxyacyl-CoA dehydrogenase: Mtpalpha.
7) (S)-3-Hydroxytetradecanoyl-CoA <=> 3-Oxotetradecanoyl-CoA. (S)-3-Hydroxytetradecanoyl-CoA + NAD+ <=> 3-Oxotetradecanoyl-CoA + NADH (R04739, EC 1.1.1.211, 1.1.1.35). Catalysed by 3-hydroxyacyl-CoA dehydrogenase: 124310521; enoyl-CoA hydratase / long-chain 3-hydroxyacyl-CoA dehydrogenase: Mtpalpha.
8) 3-Oxotetradecanoyl-CoA <=> Lauroyl-CoA + Acetyl-CoA. Lauroyl-CoA + Acetyl-CoA <=> CoA + 3-Oxotetradecanoyl-CoA (R03858, EC 2.3.1.16). Catalysed by acetyl-CoA acyltransferase 2: yip2; acetyl-CoA acyltransferase: Mtpbeta.
9) Lauroyl-CoA => 2-trans-Dodecenoyl-CoA. Lauroyl-CoA + FAD <=> 2-trans-Dodecenoyl-CoA + FADH2 (R03857, EC 1.3.8.7). Catalysed by acyl-CoA dehydrogenase: Mcad.
10) 2-trans-Dodecenoyl-CoA <=> (S)-3-Hydroxydodecanoyl-CoA. (S)-3-Hydroxydodecanoyl-CoA <=> 2-trans-Dodecenoyl-CoA + H2O (R04170, EC 4.2.1.17). Catalysed by enoyl-CoA hydratase / long-chain 3-hydroxyacyl-CoA dehydrogenase: Mtpalpha.
11) (S)-3-Hydroxydodecanoyl-CoA <=> 3-Oxododecanoyl-CoA. (S)-3-Hydroxydodecanoyl-CoA + NAD+ <=> 3-Oxododecanoyl-CoA + NADH + H+ (R04741, EC 1.1.1.211, 1.1.1.35). Catalysed by 3-hydroxyacyl-CoA dehydrogenase: 124310521; enoyl-CoA hydratase / long-chain 3-hydroxyacyl-CoA dehydrogenase: Mtpalpha.
12) 3-Oxododecanoyl-CoA <=> Decanoyl-CoA + Acetyl-CoA. Decanoyl-CoA + Acetyl-CoA <=> CoA + 3-Oxododecanoyl-CoA (R04742, EC 2.3.1.16). Catalysed by acetyl-CoA acyltransferase 2: yip2; acetyl-CoA acyltransferase: Mtpbeta.
13) Decanoyl-CoA => trans-Dec-2-enoyl-CoA. Decanoyl-CoA + FAD <=> trans-Dec-2-enoyl-CoA + FADH2 (R04754, EC 1.3.8.7). Catalysed by acyl-CoA dehydrogenase: Mcad.
14) trans-Dec-2-enoyl-CoA <=> (S)-Hydroxydecanoyl-CoA. (S)-Hydroxydecanoyl-CoA <=> trans-Dec-2-enoyl-CoA + H2O (R04744, EC 4.2.1.17). Catalysed by enoyl-CoA hydratase / long-chain 3-hydroxyacyl-CoA dehydrogenase: Mtpalpha.
15) (S)-Hydroxydecanoyl-CoA <=> 3-Oxodecanoyl-CoA. (S)-Hydroxydecanoyl-CoA + NAD+ <=> 3-Oxodecanoyl-CoA + NADH + H+ (R04743, EC 1.1.1.211, 1.1.1.35). Catalysed by 3-hydroxyacyl-CoA dehydrogenase: 124310521; enoyl-CoA hydratase / long-chain 3-hydroxyacyl-CoA dehydrogenase: Mtpalpha.
16) 3-Oxodecanoyl-CoA <=> Octanoyl-CoA + Acetyl-CoA. Octanoyl-CoA + Acetyl-CoA <=> CoA + 3-Oxodecanoyl-CoA (R03778, EC 2.3.1.16). Catalysed by acetyl-CoA acyltransferase 2: yip2; acetyl-CoA acyltransferase: Mtpbeta.
17) Octanoyl-CoA => trans-Oct-2-enoyl-CoA. Octanoyl-CoA + FAD <=> trans-Oct-2-enoyl-CoA + FADH2 (R03777, EC 1.3.8.7). Catalysed by acyl-CoA dehydrogenase: Mcad.
18) trans-Oct-2-enoyl-CoA <=> (S)-3-Hydroxyoctanoyl-CoA. (S)-3-Hydroxyoctanoyl-CoA <=> trans-Oct-2-enoyl-CoA + H2O (R04746, EC 4.2.1.17). Catalysed by enoyl-CoA hydratase / long-chain 3-hydroxyacyl-CoA dehydrogenase: Mtpalpha.
19) (S)-3-Hydroxyoctanoyl-CoA <=> 3-Oxooctanoyl-CoA. (S)-3-Hydroxyoctanoyl-CoA + NAD+ <=> 3-Oxooctanoyl-CoA + NADH + H+ (R04745, EC 1.1.1.211, 1.1.1.35). Catalysed by 3-hydroxyacyl-CoA dehydrogenase: 124310521; enoyl-CoA hydratase / long-chain 3-hydroxyacyl-CoA dehydrogenase: Mtpalpha.
20) 3-Oxooctanoyl-CoA <=> Hexanoyl-CoA + Acetyl-CoA. Hexanoyl-CoA + Acetyl-CoA <=> CoA + 3-Oxooctanoyl-CoA (R04747, EC 2.3.1.16). Catalysed by acetyl-CoA acyltransferase 2: yip2; acetyl-CoA acyltransferase: Mtpbeta.
21) Hexanoyl-CoA => trans-Hex-2-enoyl-CoA. Hexanoyl-CoA + FAD <=> trans-Hex-2-enoyl-CoA + FADH2 (R04751, EC 1.3.8.1, 1.3.8.5, 1.3.8.7). Catalysed by butyryl-CoA dehydrogenase: Arc42 (124301070); acyl-CoA dehydrogenase: Mcad; short-chain 2-methylacyl-CoA dehydrogenase: 124300869.
22) trans-Hex-2-enoyl-CoA <=> (S)-Hydroxyhexanoyl-CoA. (S)-Hydroxyhexanoyl-CoA <=> trans-Hex-2-enoyl-CoA + H2O (R04749, EC 4.2.1.17). Catalysed by enoyl-CoA hydratase / long-chain 3-hydroxyacyl-CoA dehydrogenase: Mtpalpha.
23) (S)-Hydroxyhexanoyl-CoA <=> 3-Oxohexanoyl-CoA. (S)-Hydroxyhexanoyl-CoA + NAD+ <=> 3-Oxohexanoyl-CoA + NADH + H+ (R04748, EC 1.1.1.211, 1.1.1.35). Catalysed by 3-hydroxyacyl-CoA dehydrogenase: 124310521; enoyl-CoA hydratase / long-chain 3-hydroxyacyl-CoA dehydrogenase: Mtpalpha.
24) 3-Oxohexanoyl-CoA <=> Butanoyl-CoA + Acetyl-CoA. Acetyl-CoA + Butanoyl-CoA <=> CoA + 3-Oxohexanoyl-CoA (R01177, EC 2.3.1.16, 2.3.1.9). Catalysed by acetyl-CoA C-acetyltransferase: Acat2 (124305024); acetyl-CoA acyltransferase 2: yip2; acetyl-CoA acyltransferase: Mtpbeta.
25) Butanoyl-CoA <=> Crotonoyl-CoA. Butanoyl-CoA + FAD <=> FADH2 + Crotonoyl-CoA (R01175, EC 1.3.8.1, 1.3.8.7). Catalysed by butyryl-CoA dehydrogenase: Arc42; acyl-CoA dehydrogenase: Mcad; short-chain 2-methylacyl-CoA dehydrogenase: 124300869.
26) Crotonoyl-CoA <=> (S)-3-Hydroxybutanoyl-CoA. (S)-3-Hydroxybutanoyl-CoA <=> Crotonoyl-CoA + H2O (R03026, EC 4.2.1.17). Catalysed by enoyl-CoA hydratase / long-chain 3-hydroxyacyl-CoA dehydrogenase: Mtpalpha.
27) (S)-3-Hydroxybutanoyl-CoA <=> Acetoacetyl-CoA. (S)-3-Hydroxybutanoyl-CoA + NAD+ <=> Acetoacetyl-CoA + NADH + H+ (R01975, EC 1.1.1.35). Catalysed by 3-hydroxyacyl-CoA dehydrogenase: 124310521.
28) Acetoacetyl-CoA <=> Acetyl-CoA. 2 Acetyl-CoA <=> CoA + Acetoacetyl-CoA (R00238, EC 2.3.1.16, 2.3.1.9). Catalysed by acetyl-CoA C-acetyltransferase: Acat2; acetyl-CoA acyltransferase 2: yip2; acetyl-CoA acyltransferase: Mtpbeta.

Fatty acid elongation in mitochondria (module M00085, complete in this genome)
1) Acyl-CoA + Acetyl-CoA => 3-Oxoacyl-CoA. Acyl-CoA + Acetyl-CoA <=> CoA + 3-Oxoacyl-CoA (R00391, EC 2.3.1.16). Catalysed by acetyl-CoA acyltransferase 2: yip2; acetyl-CoA acyltransferase: Mtpbeta.
2) 3-Oxoacyl-CoA => (3S)-3-Hydroxyacyl-CoA. (3S)-3-Hydroxyacyl-CoA + NAD+ <=> 3-Oxoacyl-CoA + NADH + H+ (R01778, EC 1.1.1.211, 1.1.1.35). Catalysed by 3-hydroxyacyl-CoA dehydrogenase: 124310521; enoyl-CoA hydratase / long-chain 3-hydroxyacyl-CoA dehydrogenase: Mtpalpha.
3) (3S)-3-Hydroxyacyl-CoA => trans-2,3-Dehydroacyl-CoA. (3S)-3-Hydroxyacyl-CoA <=> trans-2,3-Dehydroacyl-CoA + H2O (R02685, EC 4.2.1.17). Catalysed by enoyl-CoA hydratase / long-chain 3-hydroxyacyl-CoA dehydrogenase: Mtpalpha.
4) trans-2,3-Dehydroacyl-CoA => Acyl-CoA. Acyl-CoA + NADP+ <=> trans-2,3-Dehydroacyl-CoA + NADPH + H+ (R07162, EC 1.3.1.38). Catalysed by mitochondrial enoyl-[acyl-carrier protein] reductase / trans-2-enoyl-CoA reductase: 124306840.
5) From the substrate of step 1: Butanoyl-CoA + Acetyl-CoA <=> 3-Oxohexanoyl-CoA. Reaction R01177 (Acat2, yip2, Mtpbeta), as in step 24 of module M00087.
6) 3-Oxohexanoyl-CoA <=> (S)-Hydroxyhexanoyl-CoA. Reaction R04748 (124310521, Mtpalpha), as in step 23 of module M00087.
7) (S)-Hydroxyhexanoyl-CoA <=> trans-Hex-2-enoyl-CoA. Reaction R04749 (Mtpalpha), as in step 22 of module M00087.
8) trans-Hex-2-enoyl-CoA => Hexanoyl-CoA. trans-Hex-2-enoyl-CoA + NADPH + H+ <=> Hexanoyl-CoA + NADP+ (R06985, EC 1.3.1.38). Catalysed by mitochondrial enoyl-[acyl-carrier protein] reductase / trans-2-enoyl-CoA reductase: 124306840.
9) Hexanoyl-CoA + Acetyl-CoA <=> 3-Oxooctanoyl-CoA. Reaction R04747 (yip2, Mtpbeta), as in step 20 of module M00087.
10) 3-Oxooctanoyl-CoA <=> (S)-3-Hydroxyoctanoyl-CoA. Reaction R04745 (124310521, Mtpalpha), as in step 19 of module M00087.
11) (S)-3-Hydroxyoctanoyl-CoA <=> trans-Oct-2-enoyl-CoA. Reaction R04746 (Mtpalpha), as in step 18 of module M00087.
12) trans-Oct-2-enoyl-CoA => Octanoyl-CoA. Octanoyl-CoA + NADP+ <=> trans-Oct-2-enoyl-CoA + NADPH + H+ (R03776, EC 1.3.1.38). Catalysed by mitochondrial enoyl-[acyl-carrier protein] reductase / trans-2-enoyl-CoA reductase: 124306840.
13) Octanoyl-CoA + Acetyl-CoA <=> 3-Oxodecanoyl-CoA. Reaction R03778 (yip2, Mtpbeta), as in step 16 of module M00087.
14) 3-Oxodecanoyl-CoA <=> (S)-Hydroxydecanoyl-CoA. Reaction R04743 (124310521, Mtpalpha), as in step 15 of module M00087.
15) (S)-Hydroxydecanoyl-CoA <=> trans-Dec-2-enoyl-CoA. Reaction R04744 (Mtpalpha), as in step 14 of module M00087.
16) trans-Dec-2-enoyl-CoA => Decanoyl-CoA. Decanoyl-CoA + NADP+ <=> trans-Dec-2-enoyl-CoA + NADPH + H+ (R04753, EC 1.3.1.38). Catalysed by mitochondrial enoyl-[acyl-carrier protein] reductase / trans-2-enoyl-CoA reductase: 124306840.
17) Decanoyl-CoA + Acetyl-CoA <=> 3-Oxododecanoyl-CoA. Reaction R04742 (yip2, Mtpbeta), as in step 12 of module M00087.
18) 3-Oxododecanoyl-CoA <=> (S)-3-Hydroxydodecanoyl-CoA. Reaction R04741 (124310521, Mtpalpha), as in step 11 of module M00087.
19) (S)-3-Hydroxydodecanoyl-CoA <=> 2-trans-Dodecenoyl-CoA. Reaction R04170 (Mtpalpha), as in step 10 of module M00087.
20) 2-trans-Dodecenoyl-CoA => Lauroyl-CoA. Lauroyl-CoA + NADP+ <=> 2-trans-Dodecenoyl-CoA + NADPH + H+ (R03856, EC 1.3.1.38). Catalysed by mitochondrial enoyl-[acyl-carrier protein] reductase / trans-2-enoyl-CoA reductase: 124306840.
21) Lauroyl-CoA + Acetyl-CoA <=> 3-Oxotetradecanoyl-CoA. Reaction R03858 (yip2, Mtpbeta), as in step 8 of module M00087.
22) 3-Oxotetradecanoyl-CoA <=> (S)-3-Hydroxytetradecanoyl-CoA. Reaction R04739 (124310521, Mtpalpha), as in step 7 of module M00087.
23) (S)-3-Hydroxytetradecanoyl-CoA <=> trans-Tetradec-2-enoyl-CoA. Reaction R04740 (Mtpalpha), as in step 6 of module M00087.
24) trans-Tetradec-2-enoyl-CoA => Tetradecanoyl-CoA. Tetradecanoyl-CoA + NADP+ <=> trans-Tetradec-2-enoyl-CoA + NADPH + H+ (R03989, EC 1.3.1.38). Catalysed by mitochondrial enoyl-[acyl-carrier protein] reductase / trans-2-enoyl-CoA reductase: 124306840.
25) Tetradecanoyl-CoA + Acetyl-CoA <=> 3-Oxopalmitoyl-CoA. Reaction R03991 (yip2, Mtpbeta), as in step 4 of module M00087.
26) 3-Oxopalmitoyl-CoA <=> (S)-3-Hydroxyhexadecanoyl-CoA. Reaction R04737 (124310521, Mtpalpha), as in step 3 of module M00087.
27) (S)-3-Hydroxyhexadecanoyl-CoA <=> trans-Hexadec-2-enoyl-CoA. Reaction R04738 (Mtpalpha), as in step 2 of module M00087.
28) trans-Hexadec-2-enoyl-CoA => Palmitoyl-CoA. Palmitoyl-CoA + NADP+ <=> trans-Hexadec-2-enoyl-CoA + NADPH + H+ (R01278, EC 1.3.1.38). Catalysed by mitochondrial enoyl-[acyl-carrier protein] reductase / trans-2-enoyl-CoA reductase: 124306840.

Fatty acid biosynthesis, initiation (module M00082, complete in this genome)
1) Acetyl-CoA => Malonyl-CoA. ATP + Acetyl-CoA + HCO3- <=> ADP + Orthophosphate + Malonyl-CoA (R00742, EC 6.4.1.2). Catalysed by acetyl-CoA carboxylase / biotin carboxylase 1: ACC (124304073).
2) Malonyl-CoA => Malonyl-[acyl-carrier protein]. Malonyl-CoA + Acyl-carrier protein <=> CoA + Malonyl-[acyl-carrier protein] (R01626, EC 2.3.1.39, 2.3.1.85). Catalysed by [acyl-carrier-protein] S-malonyltransferase: beg (124308773); fatty acid synthase, animal type: FASN1.
3) From the substrate of step 1: Acetyl-CoA => Acetyl-[acyl-carrier protein]. Acetyl-CoA + Acyl-carrier protein <=> CoA + Acetyl-[acyl-carrier protein] (R01624, EC 2.3.1.85). Catalysed by fatty acid synthase, animal type: FASN1.
4) Acetyl-[acyl-carrier protein] + Malonyl-[acyl-carrier protein] => Acetoacetyl-[acp]. Reaction R04355 (FASN1, 124306491), as in step 1 of module M00083.

beta-Oxidation, peroxisome, VLCFA (module M00861, partly present)
1) (6Z,9Z,12Z,15Z,18Z,21Z)-Tetracosahexaenoyl-CoA => (2E,6Z,9Z,12Z,15Z,18Z,21Z)-Tetracosaheptaenoyl-CoA. Reaction R07934.
2) (2E,6Z,9Z,12Z,15Z,18Z,21Z)-Tetracosaheptaenoyl-CoA => (3R,6Z,9Z,12Z,15Z,18Z,21Z)-3-Hydroxytetracosahexaenoyl-CoA. (3R,6Z,9Z,12Z,15Z,18Z,21Z)-3-Hydroxytetracosahexaenoyl-CoA <=> (2E,6Z,9Z,12Z,15Z,18Z,21Z)-Tetracosaheptaenoyl-CoA + H2O (R07935, EC 4.2.1.119). Catalysed by (3R)-3-hydroxyacyl-CoA dehydrogenase / 3a,7a,12a-trihydroxy-5b-cholest-24-enoyl-CoA hydratase / enoyl-CoA hydratase 2: Mfe2 (124305349).
3) (3R,6Z,9Z,12Z,15Z,18Z,21Z)-3-Hydroxytetracosahexaenoyl-CoA => (6Z,9Z,12Z,15Z,18Z,21Z)-3-Oxotetracosahexaenoyl-CoA. (3R,6Z,9Z,12Z,15Z,18Z,21Z)-3-Hydroxytetracosahexaenoyl-CoA + NAD+ <=> (6Z,9Z,12Z,15Z,18Z,21Z)-3-Oxotetracosahexaenoyl-CoA + NADH + H+ (R07936, EC 1.1.1.-). Catalysed by (3R)-3-hydroxyacyl-CoA dehydrogenase / 3a,7a,12a-trihydroxy-5b-cholest-24-enoyl-CoA hydratase / enoyl-CoA hydratase 2: Mfe2.
4) (6Z,9Z,12Z,15Z,18Z,21Z)-3-Oxotetracosahexaenoyl-CoA => (4Z,7Z,10Z,13Z,16Z,19Z)-Docosahexaenoyl-CoA. (4Z,7Z,10Z,13Z,16Z,19Z)-Docosahexaenoyl-CoA + Acetyl-CoA <=> CoA + (6Z,9Z,12Z,15Z,18Z,21Z)-3-Oxotetracosahexaenoyl-CoA (R07937, EC 2.3.1.176). Catalysed by sterol carrier protein 2: ScpX (124307764).
5) New starting compound: (6Z,9Z,12Z,15Z,18Z)-Tetracosapentaenoyl-CoA => (2E,6Z,9Z,12Z,15Z,18Z)-Tetracosahexaenoyl-CoA. Reaction R07950.
6) (2E,6Z,9Z,12Z,15Z,18Z)-Tetracosahexaenoyl-CoA => (3R,6Z,9Z,12Z,15Z,18Z)-3-Hydroxytetracosapentaenoyl-CoA. (3R,6Z,9Z,12Z,15Z,18Z)-3-Hydroxytetracosapentaenoyl-CoA <=> (2E,6Z,9Z,12Z,15Z,18Z)-Tetracosahexaenoyl-CoA + H2O (R07951, EC 4.2.1.119). Catalysed by (3R)-3-hydroxyacyl-CoA dehydrogenase / 3a,7a,12a-trihydroxy-5b-cholest-24-enoyl-CoA hydratase / enoyl-CoA hydratase 2: Mfe2.
7) (3R,6Z,9Z,12Z,15Z,18Z)-3-Hydroxytetracosapentaenoyl-CoA => (6Z,9Z,12Z,15Z,18Z)-3-Oxotetracosapentaenoyl-CoA. (3R,6Z,9Z,12Z,15Z,18Z)-3-Hydroxytetracosapentaenoyl-CoA + NAD+ <=> (6Z,9Z,12Z,15Z,18Z)-3-Oxotetracosapentaenoyl-CoA + NADH + H+ (R07952, EC 1.1.1.-). Catalysed by (3R)-3-hydroxyacyl-CoA dehydrogenase / 3a,7a,12a-trihydroxy-5b-cholest-24-enoyl-CoA hydratase / enoyl-CoA hydratase 2: Mfe2.
8) (6Z,9Z,12Z,15Z,18Z)-3-Oxotetracosapentaenoyl-CoA => (4Z,7Z,10Z,13Z,16Z)-Docosapentaenoyl-CoA. (4Z,7Z,10Z,13Z,16Z)-Docosapentaenoyl-CoA + Acetyl-CoA <=> CoA + (6Z,9Z,12Z,15Z,18Z)-3-Oxotetracosapentaenoyl-CoA (R07953, EC 2.3.1.176). Catalysed by sterol carrier protein 2: ScpX.

Further reactions
Hexadecanoic acid => Palmitoyl-CoA. ATP + Hexadecanoic acid + CoA <=> AMP + Palmitoyl-CoA + Diphosphate (R01280, EC 6.2.1.3). Catalysed by long-chain-fatty-acid---CoA ligase: 124300524; long-chain-fatty-acid---CoA ligase: bgm (124309418).
Hexadecanoyl-[acp] => Hexadecanoic acid. Hexadecanoyl-[acp] + H2O <=> Acyl-carrier protein + Hexadecanoic acid (R01706, EC 2.3.1.85). Catalysed by fatty acid synthase, animal type: FASN1.
Hexadecanoyl-[acp] => 3-Oxostearoyl-[acp]. Hexadecanoyl-[acp] + Malonyl-[acyl-carrier protein] <=> 3-Oxostearoyl-[acp] + Acyl-carrier protein + CO2 (R07762, EC 2.3.1.179, 2.3.1.199). Catalysed by 3-oxoacyl-[acyl-carrier-protein] synthase II: 124306491; elongation of very long chain fatty acids protein 6: Baldspot (124303753).
Palmitoyl-CoA => 3-Oxostearoyl-CoA. Malonyl-CoA + Palmitoyl-CoA <=> 3-Oxostearoyl-CoA + CoA + CO2 (R07758, EC 2.3.1.199). Catalysed by elongation of very long chain fatty acids protein 6: Baldspot.
(2E)-Octadecenoyl-CoA => Stearoyl-CoA. (2E)-Octadecenoyl-CoA + NADPH + H+ <=> Stearoyl-CoA + NADP+ (R07761, EC 1.3.1.93). Catalysed by very-long-chain enoyl-CoA reductase: Sc2 (124302085).
L-Palmitoylcarnitine => Palmitoyl-CoA. Palmitoyl-CoA + L-Carnitine <=> CoA + L-Palmitoylcarnitine (R01923, EC 2.3.1.21). Catalysed by carnitine O-palmitoyltransferase 1, liver isoform: whd (124298257); carnitine O-palmitoyltransferase 2: CPT2 (124304649).
Malonate => Malonyl-CoA. ATP + Malonate + CoA <=> AMP + Diphosphate + Malonyl-CoA (R12300, EC 6.2.1.76, 6.2.1.-). Catalysed by malonyl-CoA/methylmalonyl-CoA synthetase: Acsf3 (124299963).

Other genes on the map
124300888: 17beta-estradiol 17-dehydrogenase / 3alpha(17beta)-hydroxysteroid dehydrogenase (NAD+) / 3-oxoacyl-[acyl-carrier protein] reductase alpha subunit [K13370; EC 1.1.1.62, 1.1.1.239]

Modules complete in this genome
beta-Oxidation, acyl-CoA synthesis (M00086)
Fatty acid biosynthesis, initiation (M00082)
Fatty acid biosynthesis, elongation (M00083)
Fatty acid elongation in mitochondria (M00085)
beta-Oxidation (M00087)
